Glyoxylate and dicarboxylate metabolism in Campylobacter coli LMG 9854
Subsystem of AGORA2 Campylobacter coli LMG 9854, a genome-scale metabolic model of Campylobacter coli LMG 9854, version 2.01. It holds 8 reactions and 9 genes.

1. Formate Dehydrogenase, EC 1.2.1.2
   Formate + NAD+ -> CO2 + NADH  (cytosol)
   Genes: CCO75_RS03550
   Rhea 15988; KEGG R00519; MetaNetX MNXR99475

2. Formamide hydro-lyase
   Formamide <-> hydrogen cyanide + H2O  (cytosol)
   Genes: CCO75_RS02580 or CCO75_RS02585

3. Glycolaldehyde dehydrogenase, EC 1.2.1.21
   glycolaldehyde + H2O + NAD+ <-> glycolate + 2 H+ + NADH  (cytosol)
   Genes: CCO75_RS02550
   MetaNetX MNXR2565

4. Glycolate oxidase, EC 1.1.3.15
   glycolate + O2 -> glyoxylate + Hydrogen peroxide  (cytosol)
   Genes: CCO75_RS06020
   Rhea 25314; KEGG R00475; MetaNetX MNXR100338

5. Glyoxylate Oxidase
   glyoxylate + H2O + NAD+ -> 2 H+ + NADH + oxalate(2-)  (cytosol)
   Genes: aldA
   MetaNetX MNXR100304

6. Glyoxylate:NADP+ oxidoreductase (CoA-oxalylating)
   CoA + glyoxylate + NADP+ <-> NADPH + oxalyl-CoA  (cytosol)
   Genes: WP_002799827.1 or WP_002804916.1 or fdh3B

7. (S)-2-Hydroxy-acid:oxygen 2-oxidoreductase
   O2 + (S)-2-Hydroxy acid <-> 2-Oxocarboxylate + Hydrogen peroxide  (cytosol)
   Genes: CCO75_RS06020

8. lacaldehyde reductase (S-propane-1,2-diol forming), EC 1.1.1.77
   H+ + (S)-lactaldehyde + NADH <-> (S)-propane-1,2-diol + NAD+  (cytosol)
   Rhea 15936; KEGG R02258; MetaNetX MNXR95714

Genes: CCO75_RS03550, CCO75_RS02580, CCO75_RS02585, CCO75_RS02550, aldA, WP_002799827.1, WP_002804916.1, fdh3B, CCO75_RS06020